One subsystem of modelKMX_Humantransferin (edkerk/pcSecYeastSpecies), a genome-scale metabolic model of an organism or community that the file does not name: 21470 reactions and 269 genes (part 6 of 97).
The model file names no subsystems; reactions are grouped by the subsystem or pathway that their identifiers have in BiGG, VMH, KEGG or MetaCyc, so a group may be only a fragment of its pathway.

719. KLMA_10506_COPII_common_ERGLA_Ypt1p_Uso1p_bug1p_Bet3p_Bet5p_Trs20p_Trs23p_Trs31p_Trs33p COPII fusion
   H2O [cytoplasm] + GTP [cytoplasm] + KLMA 10506 COP coated [cytoplasm] -> H+ [cytoplasm] + phosphate [cytoplasm] + GDP [cytoplasm] + KLMA_10506[Golgi] [Golgi]

720. KLMA_10508_M9_ER demanosylation_s_ERAD3A_sec_Mns1p_complex
   H2O[endoplasmic reticulum] + KLMA_10508_M9_misf_G1 [endoplasmic reticulum] -> D-mannose [endoplasmic reticulum] + KLMA_10508_M9_misf_G2 [endoplasmic reticulum]

721. KLMA_10508_M9_ERNG_FL_NG_Htm1p_Pdi1P complex ER demanosylation
   H2O[endoplasmic reticulum] + KLMA_10508_M9_misf_G2 [endoplasmic reticulum] -> D-mannose [endoplasmic reticulum] + KLMA_10508_M9_misf_G3 [endoplasmic reticulum]

722. KLMA 10508 M9 cycle accumulation sec acc kar2p complex
   150 H2O[endoplasmic reticulum] + 150 ATP [endoplasmic reticulum] + KLMA_10508_M9_misf2 [endoplasmic reticulum] -> 150 H+[endoplasmic reticulum] + 150 phosphate [endoplasmic reticulum] + 150 ADP [endoplasmic reticulum] + KLMA_10508_M9_misfolding_acc [endoplasmic reticulum]

723. KLMA_10516_M9_ER demanosylation_s_ERAD3A_sec_Mns1p_complex
   H2O[endoplasmic reticulum] + KLMA_10516_M9_misf_G1 [endoplasmic reticulum] -> D-mannose [endoplasmic reticulum] + KLMA_10516_M9_misf_G2 [endoplasmic reticulum]

724. KLMA_10516_M9_ERNG_FL_NG_Htm1p_Pdi1P complex ER demanosylation
   H2O[endoplasmic reticulum] + KLMA_10516_M9_misf_G2 [endoplasmic reticulum] -> D-mannose [endoplasmic reticulum] + KLMA_10516_M9_misf_G3 [endoplasmic reticulum]

725. KLMA 10516 M9 cycle accumulation sec acc kar2p complex
   100 H2O[endoplasmic reticulum] + 100 ATP [endoplasmic reticulum] + KLMA_10516_M9_misf2 [endoplasmic reticulum] -> 100 H+[endoplasmic reticulum] + 100 phosphate [endoplasmic reticulum] + 100 ADP [endoplasmic reticulum] + KLMA_10516_M9_misfolding_acc [endoplasmic reticulum]

726. KLMA_10518_OG_M1_M9_ER demanosylation_s_ERAD3A_sec_Mns1p_complex
   12 H2O[endoplasmic reticulum] + KLMA_10518_OG_M1_M9_misf_G1 [endoplasmic reticulum] -> 12 D-mannose [endoplasmic reticulum] + KLMA_10518_OG_M1_M9_misf_G2 [endoplasmic reticulum]

727. KLMA_10518_OG_M1_M9_ERNG_FL_NG_Htm1p_Pdi1P complex ER demanosylation
   12 H2O[endoplasmic reticulum] + KLMA_10518_OG_M1_M9_misf_G2 [endoplasmic reticulum] -> 12 D-mannose [endoplasmic reticulum] + KLMA_10518_OG_M1_M9_misf_G3 [endoplasmic reticulum]

728. KLMA_20085_GPI_GPI transfer using sugar and lipid dispatched from misfolded GPI protein_GPIR_complex
   6-O-2-O-alpha-D-mannosyl-(1-2)-{alpha-D-mannosyl-2-O-((2-aminoethyl)phosphoryl)-(1-2)-alpha-D-mannosyl-(1-6)-2-O-((2-aminoethyl)phosphoryl)-alpha-D-mannosyl-(1-4)-alpha-D-glucosaminyl}-O-inositol-P-ceramide C (C26) [endoplasmic reticulum] + KLMA_20085 [endoplasmic reticulum] -> H2O[endoplasmic reticulum] + KLMA_20085_GPI_G6 [endoplasmic reticulum]

729. KLMA 10518 OG M1 M9 cycle accumulation sec acc kar2p complex
   140 H2O[endoplasmic reticulum] + 140 ATP [endoplasmic reticulum] + KLMA_10518_OG_M1_M9_misf2 [endoplasmic reticulum] -> 140 H+[endoplasmic reticulum] + 140 phosphate [endoplasmic reticulum] + 140 ADP [endoplasmic reticulum] + KLMA_10518_OG_M1_M9_misfolding_acc [endoplasmic reticulum]

730. KLMA 10519 ERAD misfold sec Kar2p complex
   15 H2O[endoplasmic reticulum] + 15 ATP [endoplasmic reticulum] + KLMA_10519 [endoplasmic reticulum] -> 15 H+[endoplasmic reticulum] + 15 phosphate [endoplasmic reticulum] + 15 ADP [endoplasmic reticulum] + KLMA_10519_misf [endoplasmic reticulum]

731. KLMA 10519 cycle accumulation sec acc kar2p complex
   150 H2O[endoplasmic reticulum] + 150 ATP [endoplasmic reticulum] + KLMA_10519_misf2 [endoplasmic reticulum] -> 150 H+[endoplasmic reticulum] + 150 phosphate [endoplasmic reticulum] + 150 ADP [endoplasmic reticulum] + KLMA_10519_misfolding_acc [endoplasmic reticulum]

732. KLMA_10519_COPII_TransM_ERGL1B_sec_Sec12p_Sar1p_Sec23p_Sec24p_Bet1p_Bos1p_complex Pre budding complex forming for soluble proteins
   H2O[endoplasmic reticulum] + GTP [endoplasmic reticulum] + KLMA_10519 [endoplasmic reticulum] -> H+[endoplasmic reticulum] + GDP [endoplasmic reticulum] + phosphate [endoplasmic reticulum] + KLMA_10519_COP_coated [endoplasmic reticulum]

733. KLMA_10519_COPII_common_ERGLA_Sec12p_Sar1p_Sec23p_Sec24p_Erv29p COPII formation
   KLMA_10519_COP_coated [endoplasmic reticulum] -> KLMA 10519 COP coated [cytoplasm]

734. KLMA_10519_COPII_common_ERGLA_Ypt1p_Uso1p_bug1p_Bet3p_Bet5p_Trs20p_Trs23p_Trs31p_Trs33p COPII fusion
   H2O [cytoplasm] + GTP [cytoplasm] + KLMA 10519 COP coated [cytoplasm] -> H+ [cytoplasm] + phosphate [cytoplasm] + GDP [cytoplasm] + KLMA_10519[Golgi] [Golgi]

735. KLMA_10527_OG_M1_M9_ER demanosylation_s_ERAD3A_sec_Mns1p_complex
   H2O[endoplasmic reticulum] + KLMA_10527_OG_M1_M9_misf_G1 [endoplasmic reticulum] -> D-mannose [endoplasmic reticulum] + KLMA_10527_OG_M1_M9_misf_G2 [endoplasmic reticulum]

736. KLMA_10527_OG_M1_M9_ERNG_FL_NG_Htm1p_Pdi1P complex ER demanosylation
   H2O[endoplasmic reticulum] + KLMA_10527_OG_M1_M9_misf_G2 [endoplasmic reticulum] -> D-mannose [endoplasmic reticulum] + KLMA_10527_OG_M1_M9_misf_G3 [endoplasmic reticulum]

737. KLMA 10527 OG M1 M9 cycle accumulation sec acc kar2p complex
   90 H2O[endoplasmic reticulum] + 90 ATP [endoplasmic reticulum] + KLMA_10527_OG_M1_M9_misf2 [endoplasmic reticulum] -> 90 H+[endoplasmic reticulum] + 90 phosphate [endoplasmic reticulum] + 90 ADP [endoplasmic reticulum] + KLMA_10527_OG_M1_M9_misfolding_acc [endoplasmic reticulum]

738. KLMA 10532 ERAD misfold sec Kar2p complex
   15 H2O[endoplasmic reticulum] + 15 ATP [endoplasmic reticulum] + KLMA_10532 [endoplasmic reticulum] -> 15 H+[endoplasmic reticulum] + 15 phosphate [endoplasmic reticulum] + 15 ADP [endoplasmic reticulum] + KLMA_10532_misf [endoplasmic reticulum]

739. KLMA 10532 cycle accumulation sec acc kar2p complex
   150 H2O[endoplasmic reticulum] + 150 ATP [endoplasmic reticulum] + KLMA_10532_misf2 [endoplasmic reticulum] -> 150 H+[endoplasmic reticulum] + 150 phosphate [endoplasmic reticulum] + 150 ADP [endoplasmic reticulum] + KLMA_10532_misfolding_acc [endoplasmic reticulum]

740. KLMA_10532_COPII_TransM_ERGL1B_sec_Sec12p_Sar1p_Sec23p_Sec24p_Bet1p_Bos1p_complex Pre budding complex forming for soluble proteins
   H2O[endoplasmic reticulum] + GTP [endoplasmic reticulum] + KLMA_10532 [endoplasmic reticulum] -> H+[endoplasmic reticulum] + GDP [endoplasmic reticulum] + phosphate [endoplasmic reticulum] + KLMA_10532_COP_coated [endoplasmic reticulum]

741. KLMA_10532_COPII_common_ERGLA_Sec12p_Sar1p_Sec23p_Sec24p_Erv29p COPII formation
   KLMA_10532_COP_coated [endoplasmic reticulum] -> KLMA 10532 COP coated [cytoplasm]

742. KLMA_10532_COPII_common_ERGLA_Ypt1p_Uso1p_bug1p_Bet3p_Bet5p_Trs20p_Trs23p_Trs31p_Trs33p COPII fusion
   H2O [cytoplasm] + GTP [cytoplasm] + KLMA 10532 COP coated [cytoplasm] -> H+ [cytoplasm] + phosphate [cytoplasm] + GDP [cytoplasm] + KLMA_10532[Golgi] [Golgi]

743. KLMA_10545_M9_ER demanosylation_s_ERAD3A_sec_Mns1p_complex
   H2O[endoplasmic reticulum] + KLMA_10545_M9_misf_G1 [endoplasmic reticulum] -> D-mannose [endoplasmic reticulum] + KLMA_10545_M9_misf_G2 [endoplasmic reticulum]

744. KLMA_10545_M9_ERNG_FL_NG_Htm1p_Pdi1P complex ER demanosylation
   H2O[endoplasmic reticulum] + KLMA_10545_M9_misf_G2 [endoplasmic reticulum] -> D-mannose [endoplasmic reticulum] + KLMA_10545_M9_misf_G3 [endoplasmic reticulum]

745. KLMA 10545 M9 cycle accumulation sec acc kar2p complex
   140 H2O[endoplasmic reticulum] + 140 ATP [endoplasmic reticulum] + KLMA_10545_M9_misf2 [endoplasmic reticulum] -> 140 H+[endoplasmic reticulum] + 140 phosphate [endoplasmic reticulum] + 140 ADP [endoplasmic reticulum] + KLMA_10545_M9_misfolding_acc [endoplasmic reticulum]

746. KLMA_10546_M9_ER demanosylation_s_ERAD3A_sec_Mns1p_complex
   2 H2O[endoplasmic reticulum] + KLMA_10546_M9_misf_G1 [endoplasmic reticulum] -> 2 D-mannose [endoplasmic reticulum] + KLMA_10546_M9_misf_G2 [endoplasmic reticulum]

747. KLMA_10546_M9_ERNG_FL_NG_Htm1p_Pdi1P complex ER demanosylation
   2 H2O[endoplasmic reticulum] + KLMA_10546_M9_misf_G2 [endoplasmic reticulum] -> 2 D-mannose [endoplasmic reticulum] + KLMA_10546_M9_misf_G3 [endoplasmic reticulum]

748. KLMA 10546 M9 cycle accumulation sec acc kar2p complex
   140 H2O[endoplasmic reticulum] + 140 ATP [endoplasmic reticulum] + KLMA_10546_M9_misf2 [endoplasmic reticulum] -> 140 H+[endoplasmic reticulum] + 140 phosphate [endoplasmic reticulum] + 140 ADP [endoplasmic reticulum] + KLMA_10546_M9_misfolding_acc [endoplasmic reticulum]

749. KLMA_10547_OG_M1_M9_ER demanosylation_s_ERAD3A_sec_Mns1p_complex
   H2O[endoplasmic reticulum] + KLMA_10547_OG_M1_M9_misf_G1 [endoplasmic reticulum] -> D-mannose [endoplasmic reticulum] + KLMA_10547_OG_M1_M9_misf_G2 [endoplasmic reticulum]

750. KLMA_10547_OG_M1_M9_ERNG_FL_NG_Htm1p_Pdi1P complex ER demanosylation
   H2O[endoplasmic reticulum] + KLMA_10547_OG_M1_M9_misf_G2 [endoplasmic reticulum] -> D-mannose [endoplasmic reticulum] + KLMA_10547_OG_M1_M9_misf_G3 [endoplasmic reticulum]

751. KLMA 10547 OG M1 M9 cycle accumulation sec acc kar2p complex
   140 H2O[endoplasmic reticulum] + 140 ATP [endoplasmic reticulum] + KLMA_10547_OG_M1_M9_misf2 [endoplasmic reticulum] -> 140 H+[endoplasmic reticulum] + 140 phosphate [endoplasmic reticulum] + 140 ADP [endoplasmic reticulum] + KLMA_10547_OG_M1_M9_misfolding_acc [endoplasmic reticulum]

752. KLMA_10559_OG_M1_M9_ER demanosylation_s_ERAD3A_sec_Mns1p_complex
   5 H2O[endoplasmic reticulum] + KLMA_10559_OG_M1_M9_misf_G1 [endoplasmic reticulum] -> 5 D-mannose [endoplasmic reticulum] + KLMA_10559_OG_M1_M9_misf_G2 [endoplasmic reticulum]

753. KLMA_10559_OG_M1_M9_ERNG_FL_NG_Htm1p_Pdi1P complex ER demanosylation
   5 H2O[endoplasmic reticulum] + KLMA_10559_OG_M1_M9_misf_G2 [endoplasmic reticulum] -> 5 D-mannose [endoplasmic reticulum] + KLMA_10559_OG_M1_M9_misf_G3 [endoplasmic reticulum]

754. KLMA 10559 OG M1 M9 cycle accumulation sec acc kar2p complex
   160 H2O[endoplasmic reticulum] + 160 ATP [endoplasmic reticulum] + KLMA_10559_OG_M1_M9_misf2 [endoplasmic reticulum] -> 160 H+[endoplasmic reticulum] + 160 phosphate [endoplasmic reticulum] + 160 ADP [endoplasmic reticulum] + KLMA_10559_OG_M1_M9_misfolding_acc [endoplasmic reticulum]

755. KLMA 10598 ERAD misfold sec Kar2p complex
   6 H2O[endoplasmic reticulum] + 6 ATP [endoplasmic reticulum] + KLMA_10598 [endoplasmic reticulum] -> 6 H+[endoplasmic reticulum] + 6 phosphate [endoplasmic reticulum] + 6 ADP [endoplasmic reticulum] + KLMA_10598_misf [endoplasmic reticulum]

756. KLMA 10598 cycle accumulation sec acc kar2p complex
   60 H2O[endoplasmic reticulum] + 60 ATP [endoplasmic reticulum] + KLMA_10598_misf2 [endoplasmic reticulum] -> 60 H+[endoplasmic reticulum] + 60 phosphate [endoplasmic reticulum] + 60 ADP [endoplasmic reticulum] + KLMA_10598_misfolding_acc [endoplasmic reticulum]

757. KLMA_10598_COPII_TransM_ERGL1B_sec_Sec12p_Sar1p_Sec23p_Sec24p_Bet1p_Bos1p_complex Pre budding complex forming for soluble proteins
   H2O[endoplasmic reticulum] + GTP [endoplasmic reticulum] + KLMA_10598 [endoplasmic reticulum] -> H+[endoplasmic reticulum] + GDP [endoplasmic reticulum] + phosphate [endoplasmic reticulum] + KLMA_10598_COP_coated [endoplasmic reticulum]

758. KLMA_10598_COPII_common_ERGLA_Sec12p_Sar1p_Sec23p_Sec24p_Erv29p COPII formation
   KLMA_10598_COP_coated [endoplasmic reticulum] -> KLMA 10598 COP coated [cytoplasm]

759. KLMA_10598_COPII_common_ERGLA_Ypt1p_Uso1p_bug1p_Bet3p_Bet5p_Trs20p_Trs23p_Trs31p_Trs33p COPII fusion
   H2O [cytoplasm] + GTP [cytoplasm] + KLMA 10598 COP coated [cytoplasm] -> H+ [cytoplasm] + phosphate [cytoplasm] + GDP [cytoplasm] + KLMA_10598[Golgi] [Golgi]

760. KLMA_10599_OG_M1_M9_ER demanosylation_s_ERAD3A_sec_Mns1p_complex
   3 H2O[endoplasmic reticulum] + KLMA_10599_OG_M1_M9_misf_G1 [endoplasmic reticulum] -> 3 D-mannose [endoplasmic reticulum] + KLMA_10599_OG_M1_M9_misf_G2 [endoplasmic reticulum]

761. KLMA_10599_OG_M1_M9_ERNG_FL_NG_Htm1p_Pdi1P complex ER demanosylation
   3 H2O[endoplasmic reticulum] + KLMA_10599_OG_M1_M9_misf_G2 [endoplasmic reticulum] -> 3 D-mannose [endoplasmic reticulum] + KLMA_10599_OG_M1_M9_misf_G3 [endoplasmic reticulum]

762. KLMA 10599 OG M1 M9 cycle accumulation sec acc kar2p complex
   140 H2O[endoplasmic reticulum] + 140 ATP [endoplasmic reticulum] + KLMA_10599_OG_M1_M9_misf2 [endoplasmic reticulum] -> 140 H+[endoplasmic reticulum] + 140 phosphate [endoplasmic reticulum] + 140 ADP [endoplasmic reticulum] + KLMA_10599_OG_M1_M9_misfolding_acc [endoplasmic reticulum]

763. KLMA_10635_M9_ER demanosylation_s_ERAD3A_sec_Mns1p_complex
   3 H2O[endoplasmic reticulum] + KLMA_10635_M9_misf_G1 [endoplasmic reticulum] -> 3 D-mannose [endoplasmic reticulum] + KLMA_10635_M9_misf_G2 [endoplasmic reticulum]

764. KLMA_10635_M9_ERNG_FL_NG_Htm1p_Pdi1P complex ER demanosylation
   3 H2O[endoplasmic reticulum] + KLMA_10635_M9_misf_G2 [endoplasmic reticulum] -> 3 D-mannose [endoplasmic reticulum] + KLMA_10635_M9_misf_G3 [endoplasmic reticulum]

765. KLMA 10635 M9 cycle accumulation sec acc kar2p complex
   140 H2O[endoplasmic reticulum] + 140 ATP [endoplasmic reticulum] + KLMA_10635_M9_misf2 [endoplasmic reticulum] -> 140 H+[endoplasmic reticulum] + 140 phosphate [endoplasmic reticulum] + 140 ADP [endoplasmic reticulum] + KLMA_10635_M9_misfolding_acc [endoplasmic reticulum]

766. KLMA_10649_M9_ER demanosylation_s_ERAD3A_sec_Mns1p_complex
   6 H2O[endoplasmic reticulum] + KLMA_10649_M9_misf_G1 [endoplasmic reticulum] -> 6 D-mannose [endoplasmic reticulum] + KLMA_10649_M9_misf_G2 [endoplasmic reticulum]

767. KLMA_10649_M9_ERNG_FL_NG_Htm1p_Pdi1P complex ER demanosylation
   6 H2O[endoplasmic reticulum] + KLMA_10649_M9_misf_G2 [endoplasmic reticulum] -> 6 D-mannose [endoplasmic reticulum] + KLMA_10649_M9_misf_G3 [endoplasmic reticulum]

768. KLMA 10649 M9 cycle accumulation sec acc kar2p complex
   140 H2O[endoplasmic reticulum] + 140 ATP [endoplasmic reticulum] + KLMA_10649_M9_misf2 [endoplasmic reticulum] -> 140 H+[endoplasmic reticulum] + 140 phosphate [endoplasmic reticulum] + 140 ADP [endoplasmic reticulum] + KLMA_10649_M9_misfolding_acc [endoplasmic reticulum]

769. KLMA 10653 ERAD misfold sec Kar2p complex
   37 H2O[endoplasmic reticulum] + 37 ATP [endoplasmic reticulum] + KLMA_10653 [endoplasmic reticulum] -> 37 H+[endoplasmic reticulum] + 37 phosphate [endoplasmic reticulum] + 37 ADP [endoplasmic reticulum] + KLMA_10653_misf [endoplasmic reticulum]

770. KLMA 10653 cycle accumulation sec acc kar2p complex
   370 H2O[endoplasmic reticulum] + 370 ATP [endoplasmic reticulum] + KLMA_10653_misf2 [endoplasmic reticulum] -> 370 H+[endoplasmic reticulum] + 370 phosphate [endoplasmic reticulum] + 370 ADP [endoplasmic reticulum] + KLMA_10653_misfolding_acc [endoplasmic reticulum]

771. KLMA_10653_COPII_TransM_ERGL1B_sec_Sec12p_Sar1p_Sec23p_Sec24p_Bet1p_Bos1p_complex Pre budding complex forming for soluble proteins
   H2O[endoplasmic reticulum] + GTP [endoplasmic reticulum] + KLMA_10653 [endoplasmic reticulum] -> H+[endoplasmic reticulum] + GDP [endoplasmic reticulum] + phosphate [endoplasmic reticulum] + KLMA_10653_COP_coated [endoplasmic reticulum]

772. KLMA_10653_COPII_common_ERGLA_Sec12p_Sar1p_Sec23p_Sec24p_Erv29p COPII formation
   KLMA_10653_COP_coated [endoplasmic reticulum] -> KLMA 10653 COP coated [cytoplasm]

773. KLMA_10653_COPII_common_ERGLA_Ypt1p_Uso1p_bug1p_Bet3p_Bet5p_Trs20p_Trs23p_Trs31p_Trs33p COPII fusion
   H2O [cytoplasm] + GTP [cytoplasm] + KLMA 10653 COP coated [cytoplasm] -> H+ [cytoplasm] + phosphate [cytoplasm] + GDP [cytoplasm] + KLMA_10653[Golgi] [Golgi]

774. KLMA 10654 ERAD misfold sec Kar2p complex
   16 H2O[endoplasmic reticulum] + 16 ATP [endoplasmic reticulum] + KLMA_10654 [endoplasmic reticulum] -> 16 H+[endoplasmic reticulum] + 16 phosphate [endoplasmic reticulum] + 16 ADP [endoplasmic reticulum] + KLMA_10654_misf [endoplasmic reticulum]

775. KLMA 10654 cycle accumulation sec acc kar2p complex
   160 H2O[endoplasmic reticulum] + 160 ATP [endoplasmic reticulum] + KLMA_10654_misf2 [endoplasmic reticulum] -> 160 H+[endoplasmic reticulum] + 160 phosphate [endoplasmic reticulum] + 160 ADP [endoplasmic reticulum] + KLMA_10654_misfolding_acc [endoplasmic reticulum]

776. KLMA_10654_COPII_TransM_ERGL1B_sec_Sec12p_Sar1p_Sec23p_Sec24p_Bet1p_Bos1p_complex Pre budding complex forming for soluble proteins
   H2O[endoplasmic reticulum] + GTP [endoplasmic reticulum] + KLMA_10654 [endoplasmic reticulum] -> H+[endoplasmic reticulum] + GDP [endoplasmic reticulum] + phosphate [endoplasmic reticulum] + KLMA_10654_COP_coated [endoplasmic reticulum]

777. KLMA_10654_COPII_common_ERGLA_Sec12p_Sar1p_Sec23p_Sec24p_Erv29p COPII formation
   KLMA_10654_COP_coated [endoplasmic reticulum] -> KLMA 10654 COP coated [cytoplasm]

778. KLMA_10654_COPII_common_ERGLA_Ypt1p_Uso1p_bug1p_Bet3p_Bet5p_Trs20p_Trs23p_Trs31p_Trs33p COPII fusion
   H2O [cytoplasm] + GTP [cytoplasm] + KLMA 10654 COP coated [cytoplasm] -> H+ [cytoplasm] + phosphate [cytoplasm] + GDP [cytoplasm] + KLMA_10654[Golgi] [Golgi]

779. KLMA 10655 ERAD misfold sec Kar2p complex
   39 H2O[endoplasmic reticulum] + 39 ATP [endoplasmic reticulum] + KLMA_10655 [endoplasmic reticulum] -> 39 H+[endoplasmic reticulum] + 39 phosphate [endoplasmic reticulum] + 39 ADP [endoplasmic reticulum] + KLMA_10655_misf [endoplasmic reticulum]

780. KLMA 10655 cycle accumulation sec acc kar2p complex
   390 H2O[endoplasmic reticulum] + 390 ATP [endoplasmic reticulum] + KLMA_10655_misf2 [endoplasmic reticulum] -> 390 H+[endoplasmic reticulum] + 390 phosphate [endoplasmic reticulum] + 390 ADP [endoplasmic reticulum] + KLMA_10655_misfolding_acc [endoplasmic reticulum]

781. KLMA_10655_COPII_TransM_ERGL1B_sec_Sec12p_Sar1p_Sec23p_Sec24p_Bet1p_Bos1p_complex Pre budding complex forming for soluble proteins
   H2O[endoplasmic reticulum] + GTP [endoplasmic reticulum] + KLMA_10655 [endoplasmic reticulum] -> H+[endoplasmic reticulum] + GDP [endoplasmic reticulum] + phosphate [endoplasmic reticulum] + KLMA_10655_COP_coated [endoplasmic reticulum]

782. KLMA_10655_COPII_common_ERGLA_Sec12p_Sar1p_Sec23p_Sec24p_Erv29p COPII formation
   KLMA_10655_COP_coated [endoplasmic reticulum] -> KLMA 10655 COP coated [cytoplasm]

783. KLMA_10655_COPII_common_ERGLA_Ypt1p_Uso1p_bug1p_Bet3p_Bet5p_Trs20p_Trs23p_Trs31p_Trs33p COPII fusion
   H2O [cytoplasm] + GTP [cytoplasm] + KLMA 10655 COP coated [cytoplasm] -> H+ [cytoplasm] + phosphate [cytoplasm] + GDP [cytoplasm] + KLMA_10655[Golgi] [Golgi]

784. KLMA_10656_M9_ER demanosylation_s_ERAD3A_sec_Mns1p_complex
   9 H2O[endoplasmic reticulum] + KLMA_10656_M9_misf_G1 [endoplasmic reticulum] -> 9 D-mannose [endoplasmic reticulum] + KLMA_10656_M9_misf_G2 [endoplasmic reticulum]

785. KLMA_10656_M9_ERNG_FL_NG_Htm1p_Pdi1P complex ER demanosylation
   9 H2O[endoplasmic reticulum] + KLMA_10656_M9_misf_G2 [endoplasmic reticulum] -> 9 D-mannose [endoplasmic reticulum] + KLMA_10656_M9_misf_G3 [endoplasmic reticulum]

786. KLMA 10656 M9 cycle accumulation sec acc kar2p complex
   290 H2O[endoplasmic reticulum] + 290 ATP [endoplasmic reticulum] + KLMA_10656_M9_misf2 [endoplasmic reticulum] -> 290 H+[endoplasmic reticulum] + 290 phosphate [endoplasmic reticulum] + 290 ADP [endoplasmic reticulum] + KLMA_10656_M9_misfolding_acc [endoplasmic reticulum]

787. KLMA_10658_OG_M1_M9_ER demanosylation_s_ERAD3A_sec_Mns1p_complex
   H2O[endoplasmic reticulum] + KLMA_10658_OG_M1_M9_misf_G1 [endoplasmic reticulum] -> D-mannose [endoplasmic reticulum] + KLMA_10658_OG_M1_M9_misf_G2 [endoplasmic reticulum]

788. KLMA_10658_OG_M1_M9_ERNG_FL_NG_Htm1p_Pdi1P complex ER demanosylation
   H2O[endoplasmic reticulum] + KLMA_10658_OG_M1_M9_misf_G2 [endoplasmic reticulum] -> D-mannose [endoplasmic reticulum] + KLMA_10658_OG_M1_M9_misf_G3 [endoplasmic reticulum]

789. KLMA 10658 OG M1 M9 cycle accumulation sec acc kar2p complex
   230 H2O[endoplasmic reticulum] + 230 ATP [endoplasmic reticulum] + KLMA_10658_OG_M1_M9_misf2 [endoplasmic reticulum] -> 230 H+[endoplasmic reticulum] + 230 phosphate [endoplasmic reticulum] + 230 ADP [endoplasmic reticulum] + KLMA_10658_OG_M1_M9_misfolding_acc [endoplasmic reticulum]

790. KLMA 10678 ERAD misfold sec Kar2p complex
   34 H2O[endoplasmic reticulum] + 34 ATP [endoplasmic reticulum] + KLMA_10678 [endoplasmic reticulum] -> 34 H+[endoplasmic reticulum] + 34 phosphate [endoplasmic reticulum] + 34 ADP [endoplasmic reticulum] + KLMA_10678_misf [endoplasmic reticulum]

791. KLMA_20690_GPI_GPI transfer using sugar and lipid dispatched from misfolded GPI protein_GPIR_complex
   6-O-2-O-alpha-D-mannosyl-(1-2)-{alpha-D-mannosyl-2-O-((2-aminoethyl)phosphoryl)-(1-2)-alpha-D-mannosyl-(1-6)-2-O-((2-aminoethyl)phosphoryl)-alpha-D-mannosyl-(1-4)-alpha-D-glucosaminyl}-O-inositol-P-ceramide C (C26) [endoplasmic reticulum] + KLMA_20690 [endoplasmic reticulum] -> H2O[endoplasmic reticulum] + KLMA_20690_GPI_G6 [endoplasmic reticulum]

792. KLMA_20690_GPI_G6_OG_EROG_Pmt2p_Pmt5p_Pmt1p_Pmt6p_Pmt4p_Pmt3p_complex ER O-glycosylation
   2 dolichyl D-mannosyl phosphate [endoplasmic reticulum] + KLMA_20690_GPI_G6 [endoplasmic reticulum] -> 2 dolichyl phosphate[endoplasmic reticulum] + KLMA_20690_GPI_G6_OG_M1 [endoplasmic reticulum]

793. KLMA_20690_GPI_G6_OG_M1_ERNG_NG_OSTC_complex ER N-glycosylation
   7 Glucose(3)Mannose(9)GlucoseNAc(2)-PP-dolichol [endoplasmic reticulum] + KLMA_20690_GPI_G6_OG_M1 [endoplasmic reticulum] -> 7 dolichyl phosphate[endoplasmic reticulum] + KLMA_20690_GPI_G6_OG_M1_G3M9 [endoplasmic reticulum]

794. KLMA_20690_GPI_G6_OG_M1_ERNG_FLI_NG_Cwh41p_complex ER Glycan trimming I
   7 H2O[endoplasmic reticulum] + KLMA_20690_GPI_G6_OG_M1_G3M9 [endoplasmic reticulum] -> 7 D-glucose[endoplasmic reticulum] + KLMA_20690_GPI_G6_OG_M1_G2M9 [endoplasmic reticulum]

795. KLMA_20690_GPI_G6_OG_M1_ERNG_FLII_NG_Rot2p_complex ER Glycan trimming II
   7 H2O[endoplasmic reticulum] + KLMA_20690_GPI_G6_OG_M1_G2M9 [endoplasmic reticulum] -> 7 D-glucose[endoplasmic reticulum] + KLMA_20690_GPI_G6_OG_M1_G1M9 [endoplasmic reticulum]

796. KLMA_20690_GPI_G6_OG_M1_ERNG_FLIII_NG_Rot2p_complex ER Glycan trimming III
   7 H2O[endoplasmic reticulum] + KLMA_20690_GPI_G6_OG_M1_G1M9 [endoplasmic reticulum] -> 7 D-glucose[endoplasmic reticulum] + KLMA_20690_GPI_G6_OG_M1_M9 [endoplasmic reticulum]

797. KLMA_20690_GPI_G6_OG_M1_ERNG_FLIV_NG_Mns1p_complex ER demanosylation I
   7 H2O[endoplasmic reticulum] + KLMA_20690_GPI_G6_OG_M1_M9 [endoplasmic reticulum] -> 7 D-mannose [endoplasmic reticulum] + KLMA_20690_GPI_G6_OG_M1_M8 [endoplasmic reticulum]

798. KLMA_20690_GPI_G6_OG_M1_M8_COPII_GPI_ERGL1C_sec_Sec12p_Sar1p_Sec23p_Sec24p_Emp24p_Erp1p_Erp2p_Erv25p_Bos1p_Bet1p_complex Pre budding complex forming for GPI-anchored proteins
   H2O[endoplasmic reticulum] + GTP [endoplasmic reticulum] + KLMA_20690_GPI_G6_OG_M1_M8 [endoplasmic reticulum] -> H+[endoplasmic reticulum] + GDP [endoplasmic reticulum] + phosphate [endoplasmic reticulum] + KLMA_20690_GPI_G6_OG_M1_M8_GPI_G1_COP [endoplasmic reticulum]

799. KLMA_20690_GPI_G6_OG_M1_M8_COPII_GPI_ERGLB_Sec13p_Sec31p_Sec16p_Sed4p_Sec5p_Sec17p COPII formation
   KLMA_20690_GPI_G6_OG_M1_M8_GPI_G1_COP [endoplasmic reticulum] -> KLMA 20690 GPI G6 OG M1 M8 GPI G2 COP [cytoplasm]

800. KLMA_20690_GPI_G6_OG_M1_M8_COPII_GPI_ERGLB_Ypt1p_Uso1p_bug1p_Bet3p_Bet5p_Trs20p_Trs23p_Trs31p_Trs33p COPII fusion
   H2O [cytoplasm] + GTP [cytoplasm] + KLMA 20690 GPI G6 OG M1 M8 GPI G2 COP [cytoplasm] -> H+ [cytoplasm] + phosphate [cytoplasm] + GDP [cytoplasm] + KLMA 20690 GPI G6 OG M1 M8[Golgi] [Golgi]

801. KLMA 20690 GPI G6 OG M1 M9 ERAD misfold sec Kar2p complex
   15 H2O[endoplasmic reticulum] + 15 ATP [endoplasmic reticulum] + KLMA_20690_GPI_G6_OG_M1_M9 [endoplasmic reticulum] -> 15 H+[endoplasmic reticulum] + 15 phosphate [endoplasmic reticulum] + 15 ADP [endoplasmic reticulum] + KLMA_20690_GPI_G6_OG_M1_M9_misf [endoplasmic reticulum]

802. KLMA 10678 cycle accumulation sec acc kar2p complex
   340 H2O[endoplasmic reticulum] + 340 ATP [endoplasmic reticulum] + KLMA_10678_misf2 [endoplasmic reticulum] -> 340 H+[endoplasmic reticulum] + 340 phosphate [endoplasmic reticulum] + 340 ADP [endoplasmic reticulum] + KLMA_10678_misfolding_acc [endoplasmic reticulum]

803. KLMA_10678_COPII_TransM_ERGL1B_sec_Sec12p_Sar1p_Sec23p_Sec24p_Bet1p_Bos1p_complex Pre budding complex forming for soluble proteins
   H2O[endoplasmic reticulum] + GTP [endoplasmic reticulum] + KLMA_10678 [endoplasmic reticulum] -> H+[endoplasmic reticulum] + GDP [endoplasmic reticulum] + phosphate [endoplasmic reticulum] + KLMA_10678_COP_coated [endoplasmic reticulum]

804. KLMA_10678_COPII_common_ERGLA_Sec12p_Sar1p_Sec23p_Sec24p_Erv29p COPII formation
   KLMA_10678_COP_coated [endoplasmic reticulum] -> KLMA 10678 COP coated [cytoplasm]

805. KLMA_10678_COPII_common_ERGLA_Ypt1p_Uso1p_bug1p_Bet3p_Bet5p_Trs20p_Trs23p_Trs31p_Trs33p COPII fusion
   H2O [cytoplasm] + GTP [cytoplasm] + KLMA 10678 COP coated [cytoplasm] -> H+ [cytoplasm] + phosphate [cytoplasm] + GDP [cytoplasm] + KLMA_10678[Golgi] [Golgi]

806. KLMA_10684_M9_ER demanosylation_s_ERAD3A_sec_Mns1p_complex
   3 H2O[endoplasmic reticulum] + KLMA_10684_M9_misf_G1 [endoplasmic reticulum] -> 3 D-mannose [endoplasmic reticulum] + KLMA_10684_M9_misf_G2 [endoplasmic reticulum]

807. KLMA_10684_M9_ERNG_FL_NG_Htm1p_Pdi1P complex ER demanosylation
   3 H2O[endoplasmic reticulum] + KLMA_10684_M9_misf_G2 [endoplasmic reticulum] -> 3 D-mannose [endoplasmic reticulum] + KLMA_10684_M9_misf_G3 [endoplasmic reticulum]

808. KLMA 10684 M9 cycle accumulation sec acc kar2p complex
   80 H2O[endoplasmic reticulum] + 80 ATP [endoplasmic reticulum] + KLMA_10684_M9_misf2 [endoplasmic reticulum] -> 80 H+[endoplasmic reticulum] + 80 phosphate [endoplasmic reticulum] + 80 ADP [endoplasmic reticulum] + KLMA_10684_M9_misfolding_acc [endoplasmic reticulum]

809. KLMA_10689_GPI_removal of the unsaturated acyl chain at the sn-2 position of diacylglycerol to form lyso-GPI_Per1p
   H2O[endoplasmic reticulum] + KLMA_10689_GPI_G2 [endoplasmic reticulum] -> oleate [endoplasmic reticulum] + KLMA_10689_GPI_G3 [endoplasmic reticulum]

810. KLMA_10689_GPI_C26 saturated acyl chain is transferred to the sn-2 position_Gup1p
   hexacosanoyl-CoA [endoplasmic reticulum] + KLMA_10689_GPI_G3 [endoplasmic reticulum] -> H+[endoplasmic reticulum] + coenzyme A[endoplasmic reticulum] + KLMA_10689_GPI_G4 [endoplasmic reticulum]

811. KLMA_10689_GPI_the lipid moiety is further changed to ceramide consisting of PHS with a hydroxy-C26 fatty acid_Cwh43p_Gpi7p_Mcd4p_complex
   ceramide-3(C26) [endoplasmic reticulum] + KLMA_10689_GPI_G4 [endoplasmic reticulum] -> 1,2-diacyl-sn-glycerol[endoplasmic reticulum] + KLMA_10689_GPI_G5 [endoplasmic reticulum]

812. KLMA_10689_GPI_removes a PEtN on the second mannose_Ted1p
   H2O[endoplasmic reticulum] + KLMA_10689_GPI_G5 [endoplasmic reticulum] -> O-phosphoethanolamine [endoplasmic reticulum] + KLMA_10689_GPI_G6 [endoplasmic reticulum]

813. KLMA_10689_GPI_G6_M9_ER demanosylation_s_ERAD3A_sec_Mns1p_complex
   H2O[endoplasmic reticulum] + KLMA_10689_GPI_G6_M9_misf_G1 [endoplasmic reticulum] -> D-mannose [endoplasmic reticulum] + KLMA_10689_GPI_G6_M9_misf_G2 [endoplasmic reticulum]

814. KLMA_10689_GPI_G6_M9_ERNG_FL_NG_Htm1p_Pdi1P complex ER demanosylation
   H2O[endoplasmic reticulum] + KLMA_10689_GPI_G6_M9_misf_G2 [endoplasmic reticulum] -> D-mannose [endoplasmic reticulum] + KLMA_10689_GPI_G6_M9_misf_G3 [endoplasmic reticulum]

815. KLMA 10689 GPI G6 M9 GPImisfoldII
   H2O[endoplasmic reticulum] + KLMA_10689_GPI_G6_M9_misf_G3 [endoplasmic reticulum] -> 6-O-2-O-alpha-D-mannosyl-(1-2)-{alpha-D-mannosyl-2-O-((2-aminoethyl)phosphoryl)-(1-2)-alpha-D-mannosyl-(1-6)-2-O-((2-aminoethyl)phosphoryl)-alpha-D-mannosyl-(1-4)-alpha-D-glucosaminyl}-O-inositol-P-ceramide C (C26) [endoplasmic reticulum] + KLMA_10689_GPI_G6_M9_misf_G4 [endoplasmic reticulum]

816. KLMA_30107_GPI_GPI transfer using sugar and lipid dispatched from misfolded GPI protein_GPIR_complex
   6-O-2-O-alpha-D-mannosyl-(1-2)-{alpha-D-mannosyl-2-O-((2-aminoethyl)phosphoryl)-(1-2)-alpha-D-mannosyl-(1-6)-2-O-((2-aminoethyl)phosphoryl)-alpha-D-mannosyl-(1-4)-alpha-D-glucosaminyl}-O-inositol-P-ceramide C (C26) [endoplasmic reticulum] + KLMA_30107 [endoplasmic reticulum] -> H2O[endoplasmic reticulum] + KLMA_30107_GPI_G6 [endoplasmic reticulum]

817. KLMA_30107_GPI_G6_OG_EROG_Pmt2p_Pmt5p_Pmt1p_Pmt6p_Pmt4p_Pmt3p_complex ER O-glycosylation
   3 dolichyl D-mannosyl phosphate [endoplasmic reticulum] + KLMA_30107_GPI_G6 [endoplasmic reticulum] -> 3 dolichyl phosphate[endoplasmic reticulum] + KLMA_30107_GPI_G6_OG_M1 [endoplasmic reticulum]

818. KLMA_30107_GPI_G6_OG_M1_ERNG_NG_OSTC_complex ER N-glycosylation
   2 Glucose(3)Mannose(9)GlucoseNAc(2)-PP-dolichol [endoplasmic reticulum] + KLMA_30107_GPI_G6_OG_M1 [endoplasmic reticulum] -> 2 dolichyl phosphate[endoplasmic reticulum] + KLMA_30107_GPI_G6_OG_M1_G3M9 [endoplasmic reticulum]

819. KLMA_30107_GPI_G6_OG_M1_ERNG_FLI_NG_Cwh41p_complex ER Glycan trimming I
   2 H2O[endoplasmic reticulum] + KLMA_30107_GPI_G6_OG_M1_G3M9 [endoplasmic reticulum] -> 2 D-glucose[endoplasmic reticulum] + KLMA_30107_GPI_G6_OG_M1_G2M9 [endoplasmic reticulum]

820. KLMA_30107_GPI_G6_OG_M1_ERNG_FLII_NG_Rot2p_complex ER Glycan trimming II
   2 H2O[endoplasmic reticulum] + KLMA_30107_GPI_G6_OG_M1_G2M9 [endoplasmic reticulum] -> 2 D-glucose[endoplasmic reticulum] + KLMA_30107_GPI_G6_OG_M1_G1M9 [endoplasmic reticulum]

821. KLMA_30107_GPI_G6_OG_M1_ERNG_FLIII_NG_Rot2p_complex ER Glycan trimming III
   2 H2O[endoplasmic reticulum] + KLMA_30107_GPI_G6_OG_M1_G1M9 [endoplasmic reticulum] -> 2 D-glucose[endoplasmic reticulum] + KLMA_30107_GPI_G6_OG_M1_M9 [endoplasmic reticulum]

822. KLMA_30107_GPI_G6_OG_M1_ERNG_FLIV_NG_Mns1p_complex ER demanosylation I
   2 H2O[endoplasmic reticulum] + KLMA_30107_GPI_G6_OG_M1_M9 [endoplasmic reticulum] -> 2 D-mannose [endoplasmic reticulum] + KLMA_30107_GPI_G6_OG_M1_M8 [endoplasmic reticulum]

823. KLMA_30107_GPI_G6_OG_M1_M8_COPII_GPI_ERGL1C_sec_Sec12p_Sar1p_Sec23p_Sec24p_Emp24p_Erp1p_Erp2p_Erv25p_Bos1p_Bet1p_complex Pre budding complex forming for GPI-anchored proteins
   H2O[endoplasmic reticulum] + GTP [endoplasmic reticulum] + KLMA_30107_GPI_G6_OG_M1_M8 [endoplasmic reticulum] -> H+[endoplasmic reticulum] + GDP [endoplasmic reticulum] + phosphate [endoplasmic reticulum] + KLMA_30107_GPI_G6_OG_M1_M8_GPI_G1_COP [endoplasmic reticulum]

824. KLMA_30107_GPI_G6_OG_M1_M8_COPII_GPI_ERGLB_Sec13p_Sec31p_Sec16p_Sed4p_Sec5p_Sec17p COPII formation
   KLMA_30107_GPI_G6_OG_M1_M8_GPI_G1_COP [endoplasmic reticulum] -> KLMA 30107 GPI G6 OG M1 M8 GPI G2 COP [cytoplasm]

825. KLMA_30107_GPI_G6_OG_M1_M8_COPII_GPI_ERGLB_Ypt1p_Uso1p_bug1p_Bet3p_Bet5p_Trs20p_Trs23p_Trs31p_Trs33p COPII fusion
   H2O [cytoplasm] + GTP [cytoplasm] + KLMA 30107 GPI G6 OG M1 M8 GPI G2 COP [cytoplasm] -> H+ [cytoplasm] + phosphate [cytoplasm] + GDP [cytoplasm] + KLMA 30107 GPI G6 OG M1 M8[Golgi] [Golgi]

826. KLMA 30107 GPI G6 OG M1 M9 ERAD misfold sec Kar2p complex
   13 H2O[endoplasmic reticulum] + 13 ATP [endoplasmic reticulum] + KLMA_30107_GPI_G6_OG_M1_M9 [endoplasmic reticulum] -> 13 H+[endoplasmic reticulum] + 13 phosphate [endoplasmic reticulum] + 13 ADP [endoplasmic reticulum] + KLMA_30107_GPI_G6_OG_M1_M9_misf [endoplasmic reticulum]

827. KLMA 10689 GPI G6 M9 cycle accumulation sec acc kar2p complex
   70 H2O[endoplasmic reticulum] + 70 ATP [endoplasmic reticulum] + KLMA_10689_GPI_G6_M9_misf2 [endoplasmic reticulum] -> 70 H+[endoplasmic reticulum] + 70 phosphate [endoplasmic reticulum] + 70 ADP [endoplasmic reticulum] + KLMA_10689_GPI_G6_M9_misfolding_acc [endoplasmic reticulum]

828. KLMA 10707 OG M1 ERAD misfold sec Kar2p complex
   11 H2O[endoplasmic reticulum] + 11 ATP [endoplasmic reticulum] + KLMA_10707_OG_M1 [endoplasmic reticulum] -> 11 H+[endoplasmic reticulum] + 11 phosphate [endoplasmic reticulum] + 11 ADP [endoplasmic reticulum] + KLMA_10707_OG_M1_misf [endoplasmic reticulum]

829. KLMA 10707 OG M1 cycle accumulation sec acc kar2p complex
   110 H2O[endoplasmic reticulum] + 110 ATP [endoplasmic reticulum] + KLMA_10707_OG_M1_misf2 [endoplasmic reticulum] -> 110 H+[endoplasmic reticulum] + 110 phosphate [endoplasmic reticulum] + 110 ADP [endoplasmic reticulum] + KLMA_10707_OG_M1_misfolding_acc [endoplasmic reticulum]

830. KLMA_10707_OG_M1_COPII_TransM_ERGL1B_sec_Sec12p_Sar1p_Sec23p_Sec24p_Bet1p_Bos1p_complex Pre budding complex forming for soluble proteins
   H2O[endoplasmic reticulum] + GTP [endoplasmic reticulum] + KLMA_10707_OG_M1 [endoplasmic reticulum] -> H+[endoplasmic reticulum] + GDP [endoplasmic reticulum] + phosphate [endoplasmic reticulum] + KLMA_10707_OG_M1_COP_coated [endoplasmic reticulum]

831. KLMA_10707_OG_M1_COPII_common_ERGLA_Sec12p_Sar1p_Sec23p_Sec24p_Erv29p COPII formation
   KLMA_10707_OG_M1_COP_coated [endoplasmic reticulum] -> KLMA 10707 OG M1 COP coated [cytoplasm]

832. KLMA_10707_OG_M1_COPII_common_ERGLA_Ypt1p_Uso1p_bug1p_Bet3p_Bet5p_Trs20p_Trs23p_Trs31p_Trs33p COPII fusion
   H2O [cytoplasm] + GTP [cytoplasm] + KLMA 10707 OG M1 COP coated [cytoplasm] -> H+ [cytoplasm] + phosphate [cytoplasm] + GDP [cytoplasm] + KLMA 10707 OG M1[Golgi] [Golgi]

833. KLMA_10710_M9_ER demanosylation_s_ERAD3A_sec_Mns1p_complex
   5 H2O[endoplasmic reticulum] + KLMA_10710_M9_misf_G1 [endoplasmic reticulum] -> 5 D-mannose [endoplasmic reticulum] + KLMA_10710_M9_misf_G2 [endoplasmic reticulum]

834. KLMA_10710_M9_ERNG_FL_NG_Htm1p_Pdi1P complex ER demanosylation
   5 H2O[endoplasmic reticulum] + KLMA_10710_M9_misf_G2 [endoplasmic reticulum] -> 5 D-mannose [endoplasmic reticulum] + KLMA_10710_M9_misf_G3 [endoplasmic reticulum]

835. KLMA 10710 M9 cycle accumulation sec acc kar2p complex
   300 H2O[endoplasmic reticulum] + 300 ATP [endoplasmic reticulum] + KLMA_10710_M9_misf2 [endoplasmic reticulum] -> 300 H+[endoplasmic reticulum] + 300 phosphate [endoplasmic reticulum] + 300 ADP [endoplasmic reticulum] + KLMA_10710_M9_misfolding_acc [endoplasmic reticulum]

836. KLMA 10717 ERAD misfold sec Kar2p complex
   4 H2O[endoplasmic reticulum] + 4 ATP [endoplasmic reticulum] + KLMA_10717 [endoplasmic reticulum] -> 4 H+[endoplasmic reticulum] + 4 phosphate [endoplasmic reticulum] + 4 ADP [endoplasmic reticulum] + KLMA_10717_misf [endoplasmic reticulum]

837. KLMA 10717 cycle accumulation sec acc kar2p complex
   40 H2O[endoplasmic reticulum] + 40 ATP [endoplasmic reticulum] + KLMA_10717_misf2 [endoplasmic reticulum] -> 40 H+[endoplasmic reticulum] + 40 phosphate [endoplasmic reticulum] + 40 ADP [endoplasmic reticulum] + KLMA_10717_misfolding_acc [endoplasmic reticulum]

838. KLMA_10717_COPII_TransM_ERGL1B_sec_Sec12p_Sar1p_Sec23p_Sec24p_Bet1p_Bos1p_complex Pre budding complex forming for soluble proteins
   H2O[endoplasmic reticulum] + GTP [endoplasmic reticulum] + KLMA_10717 [endoplasmic reticulum] -> H+[endoplasmic reticulum] + GDP [endoplasmic reticulum] + phosphate [endoplasmic reticulum] + KLMA_10717_COP_coated [endoplasmic reticulum]

839. KLMA_10717_COPII_common_ERGLA_Sec12p_Sar1p_Sec23p_Sec24p_Erv29p COPII formation
   KLMA_10717_COP_coated [endoplasmic reticulum] -> KLMA 10717 COP coated [cytoplasm]

840. KLMA_10717_COPII_common_ERGLA_Ypt1p_Uso1p_bug1p_Bet3p_Bet5p_Trs20p_Trs23p_Trs31p_Trs33p COPII fusion
   H2O [cytoplasm] + GTP [cytoplasm] + KLMA 10717 COP coated [cytoplasm] -> H+ [cytoplasm] + phosphate [cytoplasm] + GDP [cytoplasm] + KLMA_10717[Golgi] [Golgi]

841. KLMA 10739 ERAD misfold sec Kar2p complex
   11 H2O[endoplasmic reticulum] + 11 ATP [endoplasmic reticulum] + KLMA_10739 [endoplasmic reticulum] -> 11 H+[endoplasmic reticulum] + 11 phosphate [endoplasmic reticulum] + 11 ADP [endoplasmic reticulum] + KLMA_10739_misf [endoplasmic reticulum]

842. KLMA 10739 cycle accumulation sec acc kar2p complex
   110 H2O[endoplasmic reticulum] + 110 ATP [endoplasmic reticulum] + KLMA_10739_misf2 [endoplasmic reticulum] -> 110 H+[endoplasmic reticulum] + 110 phosphate [endoplasmic reticulum] + 110 ADP [endoplasmic reticulum] + KLMA_10739_misfolding_acc [endoplasmic reticulum]

843. KLMA_10739_COPII_TransM_ERGL1B_sec_Sec12p_Sar1p_Sec23p_Sec24p_Bet1p_Bos1p_complex Pre budding complex forming for soluble proteins
   H2O[endoplasmic reticulum] + GTP [endoplasmic reticulum] + KLMA_10739 [endoplasmic reticulum] -> H+[endoplasmic reticulum] + GDP [endoplasmic reticulum] + phosphate [endoplasmic reticulum] + KLMA_10739_COP_coated [endoplasmic reticulum]

844. KLMA_10739_COPII_common_ERGLA_Sec12p_Sar1p_Sec23p_Sec24p_Erv29p COPII formation
   KLMA_10739_COP_coated [endoplasmic reticulum] -> KLMA 10739 COP coated [cytoplasm]

845. KLMA_10739_COPII_common_ERGLA_Ypt1p_Uso1p_bug1p_Bet3p_Bet5p_Trs20p_Trs23p_Trs31p_Trs33p COPII fusion
   H2O [cytoplasm] + GTP [cytoplasm] + KLMA 10739 COP coated [cytoplasm] -> H+ [cytoplasm] + phosphate [cytoplasm] + GDP [cytoplasm] + KLMA_10739[Golgi] [Golgi]

846. KLMA_10762_M9_ER demanosylation_s_ERAD3A_sec_Mns1p_complex
   2 H2O[endoplasmic reticulum] + KLMA_10762_M9_misf_G1 [endoplasmic reticulum] -> 2 D-mannose [endoplasmic reticulum] + KLMA_10762_M9_misf_G2 [endoplasmic reticulum]

847. KLMA_10762_M9_ERNG_FL_NG_Htm1p_Pdi1P complex ER demanosylation
   2 H2O[endoplasmic reticulum] + KLMA_10762_M9_misf_G2 [endoplasmic reticulum] -> 2 D-mannose [endoplasmic reticulum] + KLMA_10762_M9_misf_G3 [endoplasmic reticulum]

848. KLMA 10762 M9 cycle accumulation sec acc kar2p complex
   70 H2O[endoplasmic reticulum] + 70 ATP [endoplasmic reticulum] + KLMA_10762_M9_misf2 [endoplasmic reticulum] -> 70 H+[endoplasmic reticulum] + 70 phosphate [endoplasmic reticulum] + 70 ADP [endoplasmic reticulum] + KLMA_10762_M9_misfolding_acc [endoplasmic reticulum]

849. KLMA 10782 OG M1 ERAD misfold sec Kar2p complex
   8 H2O[endoplasmic reticulum] + 8 ATP [endoplasmic reticulum] + KLMA_10782_OG_M1 [endoplasmic reticulum] -> 8 H+[endoplasmic reticulum] + 8 phosphate [endoplasmic reticulum] + 8 ADP [endoplasmic reticulum] + KLMA_10782_OG_M1_misf [endoplasmic reticulum]

Subsystem: Transport